Reactions with no subsystem in an organism or community that the file does not name (part 79 of 174)
Subsystem of irreversible_cochliobolus_maize_leaf_community (niazchebuet/mazie_CH), a genome-scale metabolic model of an organism or community that the file does not name. It holds 3767 reactions and 3447 genes.

1563. (rev) (MR00842[c]_REV)
   Cis-Delta17-3-Oxo-C36-Acps + CO2 + Holo-Acp-Synthases -> Malonyl-[Acyl-Carrier Protein] + Cis-Delta15-Gheddoyl-Acps  (cytosol)
   Genes: GRMZM2G003190 or GRMZM2G012863 or GRMZM2G003190 or GRMZM2G168956 or GRMZM2G003190 or fae2 or GRMZM2G003190 or GRMZM2G111677 or GRMZM2G003190 or GRMZM5G854500 or GRMZM2G003190 or GRMZM2G151476 or GRMZM2G003190 or GRMZM2G152105 or GRMZM2G003190 or GRMZM2G104626 or GRMZM2G003190 or AC233893.1_FGP003 or GRMZM2G003190 or GRMZM2G036411 or GRMZM2G003190 or GRMZM2G060481 or GRMZM2G003190 or GRMZM2G393897 or GRMZM2G003190 or GRMZM2G108894 or GRMZM2G003190 or GRMZM2G072205 or GRMZM2G003190 or GRMZM2G135498 or GRMZM2G003190 or GRMZM2G168304 or GRMZM2G003190 or GRMZM2G160417 or GRMZM2G003190 or GRMZM2G156620 or GRMZM2G003190 or GRMZM2G477683 or GRMZM2G003190 or GRMZM2G007757 or GRMZM2G003190 or GRMZM2G569948 or GRMZM2G003190 or GRMZM5G894016 or GRMZM2G003190 or GRMZM2G003501 or GRMZM2G003190 or GRMZM2G062718 or GRMZM2G003190 or GRMZM2G409312 or GRMZM2G003190 or GRMZM2G022563 or GRMZM2G003190 or GRMZM2G124335 or GRMZM2G003190 or GRMZM2G445602 or GRMZM2G003190 or GRMZM2G164974 or GRMZM2G003190 or GRMZM2G149636 or GRMZM2G003190 or GRMZM2G003138 or GRMZM2G003190 or GRMZM2G063024 or GRMZM2G003190 or GRMZM2G380650 or GRMZM2G003190 or GRMZM2G167438 or GRMZM2G012863 or GRMZM2G168956 or GRMZM2G012863 or fae2 or GRMZM2G012863 or GRMZM2G111677 or GRMZM2G012863 or GRMZM5G854500 or GRMZM2G012863 or GRMZM2G151476 or GRMZM2G012863 or GRMZM2G152105 or GRMZM2G012863 or GRMZM2G104626 or GRMZM2G012863 or AC233893.1_FGP003 or GRMZM2G012863 or GRMZM2G036411 or GRMZM2G012863 or GRMZM2G060481 or GRMZM2G012863 or GRMZM2G393897 or GRMZM2G012863 or GRMZM2G108894 or GRMZM2G012863 or GRMZM2G072205 or GRMZM2G012863 or GRMZM2G135498 or GRMZM2G012863 or GRMZM2G168304 or GRMZM2G012863 or GRMZM2G160417 or GRMZM2G012863 or GRMZM2G156620 or GRMZM2G012863 or GRMZM2G477683 or GRMZM2G012863 or GRMZM2G007757 or GRMZM2G012863 or GRMZM2G569948 or GRMZM2G012863 or GRMZM5G894016 or GRMZM2G012863 or GRMZM2G003501 or GRMZM2G012863 or GRMZM2G062718 or GRMZM2G012863 or GRMZM2G409312 or GRMZM2G012863 or GRMZM2G022563 or GRMZM2G012863 or GRMZM2G124335 or GRMZM2G012863 or GRMZM2G445602 or GRMZM2G012863 or GRMZM2G164974 or GRMZM2G012863 or GRMZM2G149636 or GRMZM2G012863 or GRMZM2G003138 or GRMZM2G012863 or GRMZM2G063024 or GRMZM2G012863 or GRMZM2G380650 or GRMZM2G012863 or GRMZM2G167438 or GRMZM2G168956 or fae2 or GRMZM2G168956 or GRMZM2G111677 or GRMZM2G168956 or GRMZM5G854500 or GRMZM2G168956 or GRMZM2G151476 or GRMZM2G168956 or GRMZM2G152105 or GRMZM2G168956 or GRMZM2G104626 or GRMZM2G168956 or AC233893.1_FGP003 or GRMZM2G168956 or GRMZM2G036411 or GRMZM2G168956 or GRMZM2G060481 or GRMZM2G168956 or GRMZM2G393897 or GRMZM2G168956 or GRMZM2G108894 or GRMZM2G168956 or GRMZM2G072205 or GRMZM2G168956 or GRMZM2G135498 or GRMZM2G168956 or GRMZM2G168304 or GRMZM2G168956 or GRMZM2G160417 or GRMZM2G168956 or GRMZM2G156620 or GRMZM2G168956 or GRMZM2G477683 or GRMZM2G168956 or GRMZM2G007757 or GRMZM2G168956 or GRMZM2G569948 or GRMZM2G168956 or GRMZM5G894016 or GRMZM2G168956 or GRMZM2G003501 or GRMZM2G168956 or GRMZM2G062718 or GRMZM2G168956 or GRMZM2G409312 or GRMZM2G168956 or GRMZM2G022563 or GRMZM2G168956 or GRMZM2G124335 or GRMZM2G168956 or GRMZM2G445602 or GRMZM2G168956 or GRMZM2G164974 or GRMZM2G168956 or GRMZM2G149636 or GRMZM2G168956 or GRMZM2G003138 or GRMZM2G168956 or GRMZM2G063024 or GRMZM2G168956 or GRMZM2G380650 or GRMZM2G168956 or GRMZM2G167438 or fae2 or GRMZM2G111677 or fae2 or GRMZM5G854500 or fae2 or GRMZM2G151476 or fae2 or GRMZM2G152105 or fae2 or GRMZM2G104626 or fae2 or AC233893.1_FGP003 or fae2 or GRMZM2G036411 or fae2 or GRMZM2G060481 or fae2 or GRMZM2G393897 or fae2 or GRMZM2G108894 or fae2 or GRMZM2G072205 or fae2 or GRMZM2G135498 or fae2 or GRMZM2G168304 or fae2 or GRMZM2G160417 or fae2 or GRMZM2G156620 or fae2 or GRMZM2G477683 or fae2 or GRMZM2G007757 or fae2 or GRMZM2G569948 or fae2 or GRMZM5G894016 or fae2 or GRMZM2G003501 or fae2 or GRMZM2G062718 or fae2 or GRMZM2G409312 or fae2 or GRMZM2G022563 or fae2 or GRMZM2G124335 or fae2 or GRMZM2G445602 or fae2 or GRMZM2G164974 or fae2 or GRMZM2G149636 or fae2 or GRMZM2G003138 or fae2 or GRMZM2G063024 or fae2 or GRMZM2G380650 or fae2 or GRMZM2G167438 or GRMZM2G111677 or GRMZM5G854500 or GRMZM2G111677 or GRMZM2G151476 or GRMZM2G111677 or GRMZM2G152105 or GRMZM2G111677 or GRMZM2G104626 or GRMZM2G111677 or AC233893.1_FGP003 or GRMZM2G111677 or GRMZM2G036411 or GRMZM2G111677 or GRMZM2G060481 or GRMZM2G111677 or GRMZM2G393897 or GRMZM2G111677 or GRMZM2G108894 or GRMZM2G111677 or GRMZM2G072205 or GRMZM2G111677 or GRMZM2G135498 or GRMZM2G111677 or GRMZM2G168304 or GRMZM2G111677 or GRMZM2G160417 or GRMZM2G111677 or GRMZM2G156620 or GRMZM2G111677 or GRMZM2G477683 or GRMZM2G111677 or GRMZM2G007757 or GRMZM2G111677 or GRMZM2G569948 or GRMZM2G111677 or GRMZM5G894016 or GRMZM2G111677 or GRMZM2G003501 or GRMZM2G111677 or GRMZM2G062718 or GRMZM2G111677 or GRMZM2G409312 or GRMZM2G111677 or GRMZM2G022563 or GRMZM2G111677 or GRMZM2G124335 or GRMZM2G111677 or GRMZM2G445602 or GRMZM2G111677 or GRMZM2G164974 or GRMZM2G111677 or GRMZM2G149636 or GRMZM2G111677 or GRMZM2G003138 or GRMZM2G111677 or GRMZM2G063024 or GRMZM2G111677 or GRMZM2G380650 or GRMZM2G111677 or GRMZM2G167438 or GRMZM5G854500 or GRMZM2G151476 or GRMZM5G854500 or GRMZM2G152105 or GRMZM5G854500 or GRMZM2G104626 or GRMZM5G854500 or AC233893.1_FGP003 or GRMZM5G854500 or GRMZM2G036411 or GRMZM5G854500 or GRMZM2G060481 or GRMZM5G854500 or GRMZM2G393897 or GRMZM5G854500 or GRMZM2G108894 or GRMZM5G854500 or GRMZM2G072205 or GRMZM5G854500 or GRMZM2G135498 or GRMZM5G854500 or GRMZM2G168304 or GRMZM5G854500 or GRMZM2G160417 or GRMZM5G854500 or GRMZM2G156620 or GRMZM5G854500 or GRMZM2G477683 or GRMZM5G854500 or GRMZM2G007757 or GRMZM5G854500 or GRMZM2G569948 or GRMZM5G854500 or GRMZM5G894016 or GRMZM5G854500 or GRMZM2G003501 or GRMZM5G854500 or GRMZM2G062718 or GRMZM5G854500 or GRMZM2G409312 or GRMZM5G854500 or GRMZM2G022563 or GRMZM5G854500 or GRMZM2G124335 or GRMZM5G854500 or GRMZM2G445602 or GRMZM5G854500 or GRMZM2G164974 or GRMZM5G854500 or GRMZM2G149636 or GRMZM5G854500 or GRMZM2G003138 or GRMZM5G854500 or GRMZM2G063024 or GRMZM5G854500 or GRMZM2G380650 or GRMZM5G854500 or GRMZM2G167438 or GRMZM2G151476 or GRMZM2G152105 or GRMZM2G151476 or GRMZM2G104626 or GRMZM2G151476 or AC233893.1_FGP003 or GRMZM2G151476 or GRMZM2G036411 or GRMZM2G151476 or GRMZM2G060481 or GRMZM2G151476 or GRMZM2G393897 or GRMZM2G151476 or GRMZM2G108894 or GRMZM2G151476 or GRMZM2G072205 or GRMZM2G151476 or GRMZM2G135498 or GRMZM2G151476 or GRMZM2G168304 or GRMZM2G151476 or GRMZM2G160417 or GRMZM2G151476 or GRMZM2G156620 or GRMZM2G151476 or GRMZM2G477683 or GRMZM2G151476 or GRMZM2G007757 or GRMZM2G151476 or GRMZM2G569948 or GRMZM2G151476 or GRMZM5G894016 or GRMZM2G151476 or GRMZM2G003501 or GRMZM2G151476 or GRMZM2G062718 or GRMZM2G151476 or GRMZM2G409312 or GRMZM2G151476 or GRMZM2G022563 or GRMZM2G151476 or GRMZM2G124335 or GRMZM2G151476 or GRMZM2G445602 or GRMZM2G151476 or GRMZM2G164974 or GRMZM2G151476 or GRMZM2G149636 or GRMZM2G151476 or GRMZM2G003138 or GRMZM2G151476 or GRMZM2G063024 or GRMZM2G151476 or GRMZM2G380650 or GRMZM2G151476 or GRMZM2G167438 or GRMZM2G152105 or GRMZM2G104626 or GRMZM2G152105 or AC233893.1_FGP003 or GRMZM2G152105 or GRMZM2G036411 or GRMZM2G152105 or GRMZM2G060481 or GRMZM2G152105 or GRMZM2G393897 or GRMZM2G152105 or GRMZM2G108894 or GRMZM2G152105 or GRMZM2G072205 or GRMZM2G152105 or GRMZM2G135498 or GRMZM2G152105 or GRMZM2G168304 or GRMZM2G152105 or GRMZM2G160417 or GRMZM2G152105 or GRMZM2G156620 or GRMZM2G152105 or GRMZM2G477683 or GRMZM2G152105 or GRMZM2G007757 or GRMZM2G152105 or GRMZM2G569948 or GRMZM2G152105 or GRMZM5G894016 or GRMZM2G152105 or GRMZM2G003501 or GRMZM2G152105 or GRMZM2G062718 or GRMZM2G152105 or GRMZM2G409312 or GRMZM2G152105 or GRMZM2G022563 or GRMZM2G152105 or GRMZM2G124335 or GRMZM2G152105 or GRMZM2G445602 or GRMZM2G152105 or GRMZM2G164974 or GRMZM2G152105 or GRMZM2G149636 or GRMZM2G152105 or GRMZM2G003138 or GRMZM2G152105 or GRMZM2G063024 or GRMZM2G152105 or GRMZM2G380650 or GRMZM2G152105 or GRMZM2G167438 or GRMZM2G104626 or AC233893.1_FGP003 or GRMZM2G104626 or GRMZM2G036411 or GRMZM2G104626 or GRMZM2G060481 or GRMZM2G104626 or GRMZM2G393897 or GRMZM2G104626 or GRMZM2G108894 or GRMZM2G104626 or GRMZM2G072205 or GRMZM2G104626 or GRMZM2G135498 or GRMZM2G104626 or GRMZM2G168304 or GRMZM2G104626 or GRMZM2G160417 or GRMZM2G104626 or GRMZM2G156620 or GRMZM2G104626 or GRMZM2G477683 or GRMZM2G104626 or GRMZM2G007757 or GRMZM2G104626 or GRMZM2G569948 or GRMZM2G104626 or GRMZM5G894016 or GRMZM2G104626 or GRMZM2G003501 or GRMZM2G104626 or GRMZM2G062718 or GRMZM2G104626 or GRMZM2G409312 or GRMZM2G104626 or GRMZM2G022563 or GRMZM2G104626 or GRMZM2G124335 or GRMZM2G104626 or GRMZM2G445602 or GRMZM2G104626 or GRMZM2G164974 or GRMZM2G104626 or GRMZM2G149636 or GRMZM2G104626 or GRMZM2G003138 or GRMZM2G104626 or GRMZM2G063024 or GRMZM2G104626 or GRMZM2G380650 or GRMZM2G104626 or GRMZM2G167438 or AC233893.1_FGP003 or GRMZM2G036411 or AC233893.1_FGP003 or GRMZM2G060481 or AC233893.1_FGP003 or GRMZM2G393897 or AC233893.1_FGP003 or GRMZM2G108894 or AC233893.1_FGP003 or GRMZM2G072205 or AC233893.1_FGP003 or GRMZM2G135498 or AC233893.1_FGP003 or GRMZM2G168304 or AC233893.1_FGP003 or GRMZM2G160417 or AC233893.1_FGP003 or GRMZM2G156620 or AC233893.1_FGP003 or GRMZM2G477683 or AC233893.1_FGP003 or GRMZM2G007757 or AC233893.1_FGP003 or GRMZM2G569948 or AC233893.1_FGP003 or GRMZM5G894016 or AC233893.1_FGP003 or GRMZM2G003501 or AC233893.1_FGP003 or GRMZM2G062718 or AC233893.1_FGP003 or GRMZM2G409312 or AC233893.1_FGP003 or GRMZM2G022563 or AC233893.1_FGP003 or GRMZM2G124335 or AC233893.1_FGP003 or GRMZM2G445602 or AC233893.1_FGP003 or GRMZM2G164974 or AC233893.1_FGP003 or GRMZM2G149636 or AC233893.1_FGP003 or GRMZM2G003138 or AC233893.1_FGP003 or GRMZM2G063024 or AC233893.1_FGP003 or GRMZM2G380650 or AC233893.1_FGP003 or GRMZM2G167438 or GRMZM2G036411 or GRMZM2G060481 or GRMZM2G036411 or GRMZM2G393897 or GRMZM2G036411 or GRMZM2G108894 or GRMZM2G036411 or GRMZM2G072205 or GRMZM2G036411 or GRMZM2G135498 or GRMZM2G036411 or GRMZM2G168304 or GRMZM2G036411 or GRMZM2G160417 or GRMZM2G036411 or GRMZM2G156620 or GRMZM2G036411 or GRMZM2G477683 or GRMZM2G036411 or GRMZM2G007757 or GRMZM2G036411 or GRMZM2G569948 or GRMZM2G036411 or GRMZM5G894016 or GRMZM2G036411 or GRMZM2G003501 or GRMZM2G036411 or GRMZM2G062718 or GRMZM2G036411 or GRMZM2G409312 or GRMZM2G036411 or GRMZM2G022563 or GRMZM2G036411 or GRMZM2G124335 or GRMZM2G036411 or GRMZM2G445602 or GRMZM2G036411 or GRMZM2G164974 or GRMZM2G036411 or GRMZM2G149636 or GRMZM2G036411 or GRMZM2G003138 or GRMZM2G036411 or GRMZM2G063024 or GRMZM2G036411 or GRMZM2G380650 or GRMZM2G036411 or GRMZM2G167438 or GRMZM2G060481 or GRMZM2G393897 or GRMZM2G060481 or GRMZM2G108894 or GRMZM2G060481 or GRMZM2G072205 or GRMZM2G060481 or GRMZM2G135498 or GRMZM2G060481 or GRMZM2G168304 or GRMZM2G060481 or GRMZM2G160417 or GRMZM2G060481 or GRMZM2G156620 or GRMZM2G060481 or GRMZM2G477683 or GRMZM2G060481 or GRMZM2G007757 or GRMZM2G060481 or GRMZM2G569948 or GRMZM2G060481 or GRMZM5G894016 or GRMZM2G060481 or GRMZM2G003501 or GRMZM2G060481 or GRMZM2G062718 or GRMZM2G060481 or GRMZM2G409312 or GRMZM2G060481 or GRMZM2G022563 or GRMZM2G060481 or GRMZM2G124335 or GRMZM2G060481 or GRMZM2G445602 or GRMZM2G060481 or GRMZM2G164974 or GRMZM2G060481 or GRMZM2G149636 or GRMZM2G060481 or GRMZM2G003138 or GRMZM2G060481 or GRMZM2G063024 or GRMZM2G060481 or GRMZM2G380650 or GRMZM2G060481 or GRMZM2G167438 or GRMZM2G393897 or GRMZM2G108894 or GRMZM2G393897 or GRMZM2G072205 or GRMZM2G393897 or GRMZM2G135498 or GRMZM2G393897 or GRMZM2G168304 or GRMZM2G393897 or GRMZM2G160417 or GRMZM2G393897 or GRMZM2G156620 or GRMZM2G393897 or GRMZM2G477683 or GRMZM2G393897 or GRMZM2G007757 or GRMZM2G393897 or GRMZM2G569948 or GRMZM2G393897 or GRMZM5G894016 or GRMZM2G393897 or GRMZM2G003501 or GRMZM2G393897 or GRMZM2G062718 or GRMZM2G393897 or GRMZM2G409312 or GRMZM2G393897 or GRMZM2G022563 or GRMZM2G393897 or GRMZM2G124335 or GRMZM2G393897 or GRMZM2G445602 or GRMZM2G393897 or GRMZM2G164974 or GRMZM2G393897 or GRMZM2G149636 or GRMZM2G393897 or GRMZM2G003138 or GRMZM2G393897 or GRMZM2G063024 or GRMZM2G393897 or GRMZM2G380650 or GRMZM2G393897 or GRMZM2G167438 or GRMZM2G108894 or GRMZM2G072205 or GRMZM2G108894 or GRMZM2G135498 or GRMZM2G108894 or GRMZM2G168304 or GRMZM2G108894 or GRMZM2G160417 or GRMZM2G108894 or GRMZM2G156620 or GRMZM2G108894 or GRMZM2G477683 or GRMZM2G108894 or GRMZM2G007757 or GRMZM2G108894 or GRMZM2G569948 or GRMZM2G108894 or GRMZM5G894016 or GRMZM2G108894 or GRMZM2G003501 or GRMZM2G108894 or GRMZM2G062718 or GRMZM2G108894 or GRMZM2G409312 or GRMZM2G108894 or GRMZM2G022563 or GRMZM2G108894 or GRMZM2G124335 or GRMZM2G108894 or GRMZM2G445602 or GRMZM2G108894 or GRMZM2G164974 or GRMZM2G108894 or GRMZM2G149636 or GRMZM2G108894 or GRMZM2G003138 or GRMZM2G108894 or GRMZM2G063024 or GRMZM2G108894 or GRMZM2G380650 or GRMZM2G108894 or GRMZM2G167438 or GRMZM2G072205 or GRMZM2G135498 or GRMZM2G072205 or GRMZM2G168304 or GRMZM2G072205 or GRMZM2G160417 or GRMZM2G072205 or GRMZM2G156620 or GRMZM2G072205 or GRMZM2G477683 or GRMZM2G072205 or GRMZM2G007757 or GRMZM2G072205 or GRMZM2G569948 or GRMZM2G072205 or GRMZM5G894016 or GRMZM2G072205 or GRMZM2G003501 or GRMZM2G072205 or GRMZM2G062718 or GRMZM2G072205 or GRMZM2G409312 or GRMZM2G072205 or GRMZM2G022563 or GRMZM2G072205 or GRMZM2G124335 or GRMZM2G072205 or GRMZM2G445602 or GRMZM2G072205 or GRMZM2G164974 or GRMZM2G072205 or GRMZM2G149636 or GRMZM2G072205 or GRMZM2G003138 or GRMZM2G072205 or GRMZM2G063024 or GRMZM2G072205 or GRMZM2G380650 or GRMZM2G072205 or GRMZM2G167438 or GRMZM2G135498 or GRMZM2G168304 or GRMZM2G135498 or GRMZM2G160417 or GRMZM2G135498 or GRMZM2G156620 or GRMZM2G135498 or GRMZM2G477683 or GRMZM2G135498 or GRMZM2G007757 or GRMZM2G135498 or GRMZM2G569948 or GRMZM2G135498 or GRMZM5G894016 or GRMZM2G135498 or GRMZM2G003501 or GRMZM2G135498 or GRMZM2G062718 or GRMZM2G135498 or GRMZM2G409312 or GRMZM2G135498 or GRMZM2G022563 or GRMZM2G135498 or GRMZM2G124335 or GRMZM2G135498 or GRMZM2G445602 or GRMZM2G135498 or GRMZM2G164974 or GRMZM2G135498 or GRMZM2G149636 or GRMZM2G135498 or GRMZM2G003138 or GRMZM2G135498 or GRMZM2G063024 or GRMZM2G135498 or GRMZM2G380650 or GRMZM2G135498 or GRMZM2G167438 or GRMZM2G168304 or GRMZM2G160417 or GRMZM2G168304 or GRMZM2G156620 or GRMZM2G168304 or GRMZM2G477683 or GRMZM2G168304 or GRMZM2G007757 or GRMZM2G168304 or GRMZM2G569948 or GRMZM2G168304 or GRMZM5G894016 or GRMZM2G168304 or GRMZM2G003501 or GRMZM2G168304 or GRMZM2G062718 or GRMZM2G168304 or GRMZM2G409312 or GRMZM2G168304 or GRMZM2G022563 or GRMZM2G168304 or GRMZM2G124335 or GRMZM2G168304 or GRMZM2G445602 or GRMZM2G168304 or GRMZM2G164974 or GRMZM2G168304 or GRMZM2G149636 or GRMZM2G168304 or GRMZM2G003138 or GRMZM2G168304 or GRMZM2G063024 or GRMZM2G168304 or GRMZM2G380650 or GRMZM2G168304 or GRMZM2G167438 or GRMZM2G160417 or GRMZM2G156620 or GRMZM2G160417 or GRMZM2G477683 or GRMZM2G160417 or GRMZM2G007757 or GRMZM2G160417 or GRMZM2G569948 or GRMZM2G160417 or GRMZM5G894016 or GRMZM2G160417 or GRMZM2G003501 or GRMZM2G160417 or GRMZM2G062718 or GRMZM2G160417 or GRMZM2G409312 or GRMZM2G160417 or GRMZM2G022563 or GRMZM2G160417 or GRMZM2G124335 or GRMZM2G160417 or GRMZM2G445602 or GRMZM2G160417 or GRMZM2G164974 or GRMZM2G160417 or GRMZM2G149636 or GRMZM2G160417 or GRMZM2G003138 or GRMZM2G160417 or GRMZM2G063024 or GRMZM2G160417 or GRMZM2G380650 or GRMZM2G160417 or GRMZM2G167438 or GRMZM2G156620 or GRMZM2G477683 or GRMZM2G156620 or GRMZM2G007757 or GRMZM2G156620 or GRMZM2G569948 or GRMZM2G156620 or GRMZM5G894016 or GRMZM2G156620 or GRMZM2G003501 or GRMZM2G156620 or GRMZM2G062718 or GRMZM2G156620 or GRMZM2G409312 or GRMZM2G156620 or GRMZM2G022563 or GRMZM2G156620 or GRMZM2G124335 or GRMZM2G156620 or GRMZM2G445602 or GRMZM2G156620 or GRMZM2G164974 or GRMZM2G156620 or GRMZM2G149636 or GRMZM2G156620 or GRMZM2G003138 or GRMZM2G156620 or GRMZM2G063024 or GRMZM2G156620 or GRMZM2G380650 or GRMZM2G156620 or GRMZM2G167438 or GRMZM2G477683 or GRMZM2G007757 or GRMZM2G477683 or GRMZM2G569948 or GRMZM2G477683 or GRMZM5G894016 or GRMZM2G477683 or GRMZM2G003501 or GRMZM2G477683 or GRMZM2G062718 or GRMZM2G477683 or GRMZM2G409312 or GRMZM2G477683 or GRMZM2G022563 or GRMZM2G477683 or GRMZM2G124335 or GRMZM2G477683 or GRMZM2G445602 or GRMZM2G477683 or GRMZM2G164974 or GRMZM2G477683 or GRMZM2G149636 or GRMZM2G477683 or GRMZM2G003138 or GRMZM2G477683 or GRMZM2G063024 or GRMZM2G477683 or GRMZM2G380650 or GRMZM2G477683 or GRMZM2G167438 or GRMZM2G007757 or GRMZM2G569948 or GRMZM2G007757 or GRMZM5G894016 or GRMZM2G007757 or GRMZM2G003501 or GRMZM2G007757 or GRMZM2G062718 or GRMZM2G007757 or GRMZM2G409312 or GRMZM2G007757 or GRMZM2G022563 or GRMZM2G007757 or GRMZM2G124335 or GRMZM2G007757 or GRMZM2G445602 or GRMZM2G007757 or GRMZM2G164974 or GRMZM2G007757 or GRMZM2G149636 or GRMZM2G007757 or GRMZM2G003138 or GRMZM2G007757 or GRMZM2G063024 or GRMZM2G007757 or GRMZM2G380650 or GRMZM2G007757 or GRMZM2G167438 or GRMZM2G569948 or GRMZM5G894016 or GRMZM2G569948 or GRMZM2G003501 or GRMZM2G569948 or GRMZM2G062718 or GRMZM2G569948 or GRMZM2G409312 or GRMZM2G569948 or GRMZM2G022563 or GRMZM2G569948 or GRMZM2G124335 or GRMZM2G569948 or GRMZM2G445602 or GRMZM2G569948 or GRMZM2G164974 or GRMZM2G569948 or GRMZM2G149636 or GRMZM2G569948 or GRMZM2G003138 or GRMZM2G569948 or GRMZM2G063024 or GRMZM2G569948 or GRMZM2G380650 or GRMZM2G569948 or GRMZM2G167438 or GRMZM5G894016 or GRMZM2G003501 or GRMZM5G894016 or GRMZM2G062718 or GRMZM5G894016 or GRMZM2G409312 or GRMZM5G894016 or GRMZM2G022563 or GRMZM5G894016 or GRMZM2G124335 or GRMZM5G894016 or GRMZM2G445602 or GRMZM5G894016 or GRMZM2G164974 or GRMZM5G894016 or GRMZM2G149636 or GRMZM5G894016 or GRMZM2G003138 or GRMZM5G894016 or GRMZM2G063024 or GRMZM5G894016 or GRMZM2G380650 or GRMZM5G894016 or GRMZM2G167438 or GRMZM2G003501 or GRMZM2G062718 or GRMZM2G003501 or GRMZM2G409312 or GRMZM2G003501 or GRMZM2G022563 or GRMZM2G003501 or GRMZM2G124335 or GRMZM2G003501 or GRMZM2G445602 or GRMZM2G003501 or GRMZM2G164974 or GRMZM2G003501 or GRMZM2G149636 or GRMZM2G003501 or GRMZM2G003138 or GRMZM2G003501 or GRMZM2G063024 or GRMZM2G003501 or GRMZM2G380650 or GRMZM2G003501 or GRMZM2G167438 or GRMZM2G062718 or GRMZM2G409312 or GRMZM2G062718 or GRMZM2G022563 or GRMZM2G062718 or GRMZM2G124335 or GRMZM2G062718 or GRMZM2G445602 or GRMZM2G062718 or GRMZM2G164974 or GRMZM2G062718 or GRMZM2G149636 or GRMZM2G062718 or GRMZM2G003138 or GRMZM2G062718 or GRMZM2G063024 or GRMZM2G062718 or GRMZM2G380650 or GRMZM2G062718 or GRMZM2G167438 or GRMZM2G409312 or GRMZM2G022563 or GRMZM2G409312 or GRMZM2G124335 or GRMZM2G409312 or GRMZM2G445602 or GRMZM2G409312 or GRMZM2G164974 or GRMZM2G409312 or GRMZM2G149636 or GRMZM2G409312 or GRMZM2G003138 or GRMZM2G409312 or GRMZM2G063024 or GRMZM2G409312 or GRMZM2G380650 or GRMZM2G409312 or GRMZM2G167438 or GRMZM2G022563 or GRMZM2G124335 or GRMZM2G022563 or GRMZM2G445602 or GRMZM2G022563 or GRMZM2G164974 or GRMZM2G022563 or GRMZM2G149636 or GRMZM2G022563 or GRMZM2G003138 or GRMZM2G022563 or GRMZM2G063024 or GRMZM2G022563 or GRMZM2G380650 or GRMZM2G022563 or GRMZM2G167438 or GRMZM2G124335 or GRMZM2G445602 or GRMZM2G124335 or GRMZM2G164974 or GRMZM2G124335 or GRMZM2G149636 or GRMZM2G124335 or GRMZM2G003138 or GRMZM2G124335 or GRMZM2G063024 or GRMZM2G124335 or GRMZM2G380650 or GRMZM2G124335 or GRMZM2G167438 or GRMZM2G445602 or GRMZM2G164974 or GRMZM2G445602 or GRMZM2G149636 or GRMZM2G445602 or GRMZM2G003138 or GRMZM2G445602 or GRMZM2G063024 or GRMZM2G445602 or GRMZM2G380650 or GRMZM2G445602 or GRMZM2G167438 or GRMZM2G164974 or GRMZM2G149636 or GRMZM2G164974 or GRMZM2G003138 or GRMZM2G164974 or GRMZM2G063024 or GRMZM2G164974 or GRMZM2G380650 or GRMZM2G164974 or GRMZM2G167438 or GRMZM2G149636 or GRMZM2G003138 or GRMZM2G149636 or GRMZM2G063024 or GRMZM2G149636 or GRMZM2G380650 or GRMZM2G149636 or GRMZM2G167438 or GRMZM2G003138 or GRMZM2G063024 or GRMZM2G003138 or GRMZM2G380650 or GRMZM2G003138 or GRMZM2G167438 or GRMZM2G063024 or GRMZM2G380650 or GRMZM2G063024 or GRMZM2G167438 or GRMZM2G380650 or GRMZM2G167438

1564. (rev) (MR00818[c]_REV)
   Cis-Delta15-Gheddoyl-Acps + NAD -> Trans-D2-Cis-D15-Gheddoyl-Acps + NADH  (cytosol)
   Genes: GRMZM2G079256 or GRMZM2G070422 or GRMZM2G079256 or GRMZM2G125052 or GRMZM2G070422 or GRMZM2G125052

1565. (fwd) (MR00818[c]_FWD)
   Trans-D2-Cis-D15-Gheddoyl-Acps + NADH -> Cis-Delta15-Gheddoyl-Acps + NAD  (cytosol)
   Genes: GRMZM2G079256 or GRMZM2G070422 or GRMZM2G079256 or GRMZM2G125052 or GRMZM2G070422 or GRMZM2G125052

1566. (fwd) (MR00844[c]_FWD)
   NADPH + Cis-Delta17-3-Oxo-C36-Acps -> Cis-Delta17-3-Hydroxyc36-Acps + NADP  (cytosol)
   Genes: GRMZM2G099696 or GRMZM5G853065 or GRMZM2G099696 or GRMZM2G141256 or GRMZM2G099696 or GRMZM2G043602 or GRMZM2G099696 or GRMZM2G351023 or GRMZM5G853065 or GRMZM2G141256 or GRMZM5G853065 or GRMZM2G043602 or GRMZM5G853065 or GRMZM2G351023 or GRMZM2G141256 or GRMZM2G043602 or GRMZM2G141256 or GRMZM2G351023 or GRMZM2G043602 or GRMZM2G351023

1567. (rev) (MR00844[c]_REV)
   Cis-Delta17-3-Hydroxyc36-Acps + NADP -> NADPH + Cis-Delta17-3-Oxo-C36-Acps  (cytosol)
   Genes: GRMZM2G099696 or GRMZM5G853065 or GRMZM2G099696 or GRMZM2G141256 or GRMZM2G099696 or GRMZM2G043602 or GRMZM2G099696 or GRMZM2G351023 or GRMZM5G853065 or GRMZM2G141256 or GRMZM5G853065 or GRMZM2G043602 or GRMZM5G853065 or GRMZM2G351023 or GRMZM2G141256 or GRMZM2G043602 or GRMZM2G141256 or GRMZM2G351023 or GRMZM2G043602 or GRMZM2G351023

1568. (rev) (MR00809[c]_REV)
   Cis-Delta13-Lacceroyl-Acps + NAD -> Trans-D2-Cis-D13-Lacceroyl-Acps + NADH  (cytosol)
   Genes: GRMZM2G079256 or GRMZM2G070422 or GRMZM2G079256 or GRMZM2G125052 or GRMZM2G070422 or GRMZM2G125052

1569. (fwd) (MR00809[c]_FWD)
   Trans-D2-Cis-D13-Lacceroyl-Acps + NADH -> Cis-Delta13-Lacceroyl-Acps + NAD  (cytosol)
   Genes: GRMZM2G079256 or GRMZM2G070422 or GRMZM2G079256 or GRMZM2G125052 or GRMZM2G070422 or GRMZM2G125052

1570. (fwd) (MR00814[c]_FWD)
   NADPH + Cis-Delta15-3-Oxo-Gheddoyl-Acps -> Cis-Delta15-3-Hydroxygheddoyl-Acps + NADP  (cytosol)
   Genes: GRMZM2G099696 or GRMZM5G853065 or GRMZM2G099696 or GRMZM2G141256 or GRMZM2G099696 or GRMZM2G043602 or GRMZM2G099696 or GRMZM2G351023 or GRMZM5G853065 or GRMZM2G141256 or GRMZM5G853065 or GRMZM2G043602 or GRMZM5G853065 or GRMZM2G351023 or GRMZM2G141256 or GRMZM2G043602 or GRMZM2G141256 or GRMZM2G351023 or GRMZM2G043602 or GRMZM2G351023

1571. (rev) (MR00814[c]_REV)
   Cis-Delta15-3-Hydroxygheddoyl-Acps + NADP -> NADPH + Cis-Delta15-3-Oxo-Gheddoyl-Acps  (cytosol)
   Genes: GRMZM2G099696 or GRMZM5G853065 or GRMZM2G099696 or GRMZM2G141256 or GRMZM2G099696 or GRMZM2G043602 or GRMZM2G099696 or GRMZM2G351023 or GRMZM5G853065 or GRMZM2G141256 or GRMZM5G853065 or GRMZM2G043602 or GRMZM5G853065 or GRMZM2G351023 or GRMZM2G141256 or GRMZM2G043602 or GRMZM2G141256 or GRMZM2G351023 or GRMZM2G043602 or GRMZM2G351023

1572. (rev) (MR00791[c]_REV)
   Cis-Delta5-Lignoceroyl-Acps + NAD -> Trans-D2-Cis-D5-Lignoceroyl-Acps + NADH  (cytosol)
   Genes: GRMZM2G079256 or GRMZM2G070422 or GRMZM2G079256 or GRMZM2G125052 or GRMZM2G070422 or GRMZM2G125052

1573. (fwd) (MR00791[c]_FWD)
   Trans-D2-Cis-D5-Lignoceroyl-Acps + NADH -> Cis-Delta5-Lignoceroyl-Acps + NAD  (cytosol)
   Genes: GRMZM2G079256 or GRMZM2G070422 or GRMZM2G079256 or GRMZM2G125052 or GRMZM2G070422 or GRMZM2G125052

1574. (fwd) (MR00815[c]_FWD)
   NADPH + Cis-Delta7-3-Oxo-Cerotoyl-Acps -> Cis-Delta7-3-Hydroxycerotoyl-Acps + NADP  (cytosol)
   Genes: GRMZM2G099696 or GRMZM5G853065 or GRMZM2G099696 or GRMZM2G141256 or GRMZM2G099696 or GRMZM2G043602 or GRMZM2G099696 or GRMZM2G351023 or GRMZM5G853065 or GRMZM2G141256 or GRMZM5G853065 or GRMZM2G043602 or GRMZM5G853065 or GRMZM2G351023 or GRMZM2G141256 or GRMZM2G043602 or GRMZM2G141256 or GRMZM2G351023 or GRMZM2G043602 or GRMZM2G351023

1575. (rev) (MR00815[c]_REV)
   Cis-Delta7-3-Hydroxycerotoyl-Acps + NADP -> NADPH + Cis-Delta7-3-Oxo-Cerotoyl-Acps  (cytosol)
   Genes: GRMZM2G099696 or GRMZM5G853065 or GRMZM2G099696 or GRMZM2G141256 or GRMZM2G099696 or GRMZM2G043602 or GRMZM2G099696 or GRMZM2G351023 or GRMZM5G853065 or GRMZM2G141256 or GRMZM5G853065 or GRMZM2G043602 or GRMZM5G853065 or GRMZM2G351023 or GRMZM2G141256 or GRMZM2G043602 or GRMZM2G141256 or GRMZM2G351023 or GRMZM2G043602 or GRMZM2G351023

1576. (fwd) (MR00835[c]_FWD)
   NADPH + Cis-Delta5-3-Oxo-Lignoceroyl-Acps -> Cis-Delta5-3-Hydroxylignoceroyl-Acps + NADP  (cytosol)
   Genes: GRMZM2G099696 or GRMZM5G853065 or GRMZM2G099696 or GRMZM2G141256 or GRMZM2G099696 or GRMZM2G043602 or GRMZM2G099696 or GRMZM2G351023 or GRMZM5G853065 or GRMZM2G141256 or GRMZM5G853065 or GRMZM2G043602 or GRMZM5G853065 or GRMZM2G351023 or GRMZM2G141256 or GRMZM2G043602 or GRMZM2G141256 or GRMZM2G351023 or GRMZM2G043602 or GRMZM2G351023

1577. (rev) (MR00835[c]_REV)
   Cis-Delta5-3-Hydroxylignoceroyl-Acps + NADP -> NADPH + Cis-Delta5-3-Oxo-Lignoceroyl-Acps  (cytosol)
   Genes: GRMZM2G099696 or GRMZM5G853065 or GRMZM2G099696 or GRMZM2G141256 or GRMZM2G099696 or GRMZM2G043602 or GRMZM2G099696 or GRMZM2G351023 or GRMZM5G853065 or GRMZM2G141256 or GRMZM5G853065 or GRMZM2G043602 or GRMZM5G853065 or GRMZM2G351023 or GRMZM2G141256 or GRMZM2G043602 or GRMZM2G141256 or GRMZM2G351023 or GRMZM2G043602 or GRMZM2G351023

1578. (rev) (MR00797[c]_REV)
   Cis-Delta11-Melissoyl-Acps + NAD -> Trans-D2-Cis-D11-Melissoyl-Acps + NADH  (cytosol)
   Genes: GRMZM2G079256 or GRMZM2G070422 or GRMZM2G079256 or GRMZM2G125052 or GRMZM2G070422 or GRMZM2G125052

1579. (fwd) (MR00797[c]_FWD)
   Trans-D2-Cis-D11-Melissoyl-Acps + NADH -> Cis-Delta11-Melissoyl-Acps + NAD  (cytosol)
   Genes: GRMZM2G079256 or GRMZM2G070422 or GRMZM2G079256 or GRMZM2G125052 or GRMZM2G070422 or GRMZM2G125052

1580. (fwd) (MR00804[c]_FWD)
   NADPH + Cis-Delta13-3-Oxo-Lacceroyl-Acps -> Cis-Delta13-3-Hydroxylacceroyl-Acps + NADP  (cytosol)
   Genes: GRMZM2G099696 or GRMZM5G853065 or GRMZM2G099696 or GRMZM2G141256 or GRMZM2G099696 or GRMZM2G043602 or GRMZM2G099696 or GRMZM2G351023 or GRMZM5G853065 or GRMZM2G141256 or GRMZM5G853065 or GRMZM2G043602 or GRMZM5G853065 or GRMZM2G351023 or GRMZM2G141256 or GRMZM2G043602 or GRMZM2G141256 or GRMZM2G351023 or GRMZM2G043602 or GRMZM2G351023

1581. (rev) (MR00804[c]_REV)
   Cis-Delta13-3-Hydroxylacceroyl-Acps + NADP -> NADPH + Cis-Delta13-3-Oxo-Lacceroyl-Acps  (cytosol)
   Genes: GRMZM2G099696 or GRMZM5G853065 or GRMZM2G099696 or GRMZM2G141256 or GRMZM2G099696 or GRMZM2G043602 or GRMZM2G099696 or GRMZM2G351023 or GRMZM5G853065 or GRMZM2G141256 or GRMZM5G853065 or GRMZM2G043602 or GRMZM5G853065 or GRMZM2G351023 or GRMZM2G141256 or GRMZM2G043602 or GRMZM2G141256 or GRMZM2G351023 or GRMZM2G043602 or GRMZM2G351023

1582. (rev) (MR00816[c]_REV)
   NAD + Cis-Delta7-Cerotoyl-Acps -> Trans-D2-Cis-D7-Cerotoyl-Acps + NADH  (cytosol)
   Genes: GRMZM2G079256 or GRMZM2G070422 or GRMZM2G079256 or GRMZM2G125052 or GRMZM2G070422 or GRMZM2G125052

1583. (fwd) (MR00816[c]_FWD)
   Trans-D2-Cis-D7-Cerotoyl-Acps + NADH -> NAD + Cis-Delta7-Cerotoyl-Acps  (cytosol)
   Genes: GRMZM2G079256 or GRMZM2G070422 or GRMZM2G079256 or GRMZM2G125052 or GRMZM2G070422 or GRMZM2G125052

1584. (fwd) (MR00800[c]_FWD)
   NADPH + Cis-Delta9-3-Oxo-Montanoyl-Acps -> Cis-Delta9-3-Hydroxymontanoyl-Acps + NADP  (cytosol)
   Genes: GRMZM2G099696 or GRMZM5G853065 or GRMZM2G099696 or GRMZM2G141256 or GRMZM2G099696 or GRMZM2G043602 or GRMZM2G099696 or GRMZM2G351023 or GRMZM5G853065 or GRMZM2G141256 or GRMZM5G853065 or GRMZM2G043602 or GRMZM5G853065 or GRMZM2G351023 or GRMZM2G141256 or GRMZM2G043602 or GRMZM2G141256 or GRMZM2G351023 or GRMZM2G043602 or GRMZM2G351023

1585. (rev) (MR00800[c]_REV)
   Cis-Delta9-3-Hydroxymontanoyl-Acps + NADP -> NADPH + Cis-Delta9-3-Oxo-Montanoyl-Acps  (cytosol)
   Genes: GRMZM2G099696 or GRMZM5G853065 or GRMZM2G099696 or GRMZM2G141256 or GRMZM2G099696 or GRMZM2G043602 or GRMZM2G099696 or GRMZM2G351023 or GRMZM5G853065 or GRMZM2G141256 or GRMZM5G853065 or GRMZM2G043602 or GRMZM5G853065 or GRMZM2G351023 or GRMZM2G141256 or GRMZM2G043602 or GRMZM2G141256 or GRMZM2G351023 or GRMZM2G043602 or GRMZM2G351023

1586. (rev) (MR00807[c]_REV)
   NAD + Cis-Delta9-Montanoyl-Acps -> Trans-D2-Cis-D9-Montanoyl-Acps + NADH  (cytosol)
   Genes: GRMZM2G079256 or GRMZM2G070422 or GRMZM2G079256 or GRMZM2G125052 or GRMZM2G070422 or GRMZM2G125052

1587. (fwd) (MR00807[c]_FWD)
   Trans-D2-Cis-D9-Montanoyl-Acps + NADH -> NAD + Cis-Delta9-Montanoyl-Acps  (cytosol)
   Genes: GRMZM2G079256 or GRMZM2G070422 or GRMZM2G079256 or GRMZM2G125052 or GRMZM2G070422 or GRMZM2G125052

1588. (fwd) (MR00785[c]_FWD)
   NADPH + Cis-Delta11-3-Oxo-Melissoyl-Acps -> Cis-Delta11-3-Hydroxymelissoyl-Acps + NADP  (cytosol)
   Genes: GRMZM2G099696 or GRMZM5G853065 or GRMZM2G099696 or GRMZM2G141256 or GRMZM2G099696 or GRMZM2G043602 or GRMZM2G099696 or GRMZM2G351023 or GRMZM5G853065 or GRMZM2G141256 or GRMZM5G853065 or GRMZM2G043602 or GRMZM5G853065 or GRMZM2G351023 or GRMZM2G141256 or GRMZM2G043602 or GRMZM2G141256 or GRMZM2G351023 or GRMZM2G043602 or GRMZM2G351023

1589. (rev) (MR00785[c]_REV)
   Cis-Delta11-3-Hydroxymelissoyl-Acps + NADP -> NADPH + Cis-Delta11-3-Oxo-Melissoyl-Acps  (cytosol)
   Genes: GRMZM2G099696 or GRMZM5G853065 or GRMZM2G099696 or GRMZM2G141256 or GRMZM2G099696 or GRMZM2G043602 or GRMZM2G099696 or GRMZM2G351023 or GRMZM5G853065 or GRMZM2G141256 or GRMZM5G853065 or GRMZM2G043602 or GRMZM5G853065 or GRMZM2G351023 or GRMZM2G141256 or GRMZM2G043602 or GRMZM2G141256 or GRMZM2G351023 or GRMZM2G043602 or GRMZM2G351023

1590. (rev) (MR00774[c]_REV)
   Cis-Delta19-C38-Acps + NAD -> Trans-D2-Cis-D19-C38-Acps + NADH  (cytosol)
   Genes: GRMZM2G079256 or GRMZM2G070422 or GRMZM2G079256 or GRMZM2G125052 or GRMZM2G070422 or GRMZM2G125052

1591. (fwd) (MR00774[c]_FWD)
   Trans-D2-Cis-D19-C38-Acps + NADH -> Cis-Delta19-C38-Acps + NAD  (cytosol)
   Genes: GRMZM2G079256 or GRMZM2G070422 or GRMZM2G079256 or GRMZM2G125052 or GRMZM2G070422 or GRMZM2G125052

1592. (fwd) (MR00808[c]_FWD)
   NADPH + Cis-Delta21-3-Oxo-C40-Acps -> Cis-Delta21-3-Hydroxyc40-Acps + NADP  (cytosol)
   Genes: GRMZM2G099696 or GRMZM5G853065 or GRMZM2G099696 or GRMZM2G141256 or GRMZM2G099696 or GRMZM2G043602 or GRMZM2G099696 or GRMZM2G351023 or GRMZM5G853065 or GRMZM2G141256 or GRMZM5G853065 or GRMZM2G043602 or GRMZM5G853065 or GRMZM2G351023 or GRMZM2G141256 or GRMZM2G043602 or GRMZM2G141256 or GRMZM2G351023 or GRMZM2G043602 or GRMZM2G351023

1593. (rev) (MR00808[c]_REV)
   Cis-Delta21-3-Hydroxyc40-Acps + NADP -> NADPH + Cis-Delta21-3-Oxo-C40-Acps  (cytosol)
   Genes: GRMZM2G099696 or GRMZM5G853065 or GRMZM2G099696 or GRMZM2G141256 or GRMZM2G099696 or GRMZM2G043602 or GRMZM2G099696 or GRMZM2G351023 or GRMZM5G853065 or GRMZM2G141256 or GRMZM5G853065 or GRMZM2G043602 or GRMZM5G853065 or GRMZM2G351023 or GRMZM2G141256 or GRMZM2G043602 or GRMZM2G141256 or GRMZM2G351023 or GRMZM2G043602 or GRMZM2G351023

1594. (rev) (MR00847[c]_REV)
   NAD + Cis-Delta17-C36-Acps -> Trans-D2-Cis-D17-C36-Acps + NADH  (cytosol)
   Genes: GRMZM2G079256 or GRMZM2G070422 or GRMZM2G079256 or GRMZM2G125052 or GRMZM2G070422 or GRMZM2G125052

1595. (fwd) (MR00847[c]_FWD)
   Trans-D2-Cis-D17-C36-Acps + NADH -> NAD + Cis-Delta17-C36-Acps  (cytosol)
   Genes: GRMZM2G079256 or GRMZM2G070422 or GRMZM2G079256 or GRMZM2G125052 or GRMZM2G070422 or GRMZM2G125052

1596. (fwd) (MR00771[c]_FWD)
   NADPH + Cis-Delta19-3-Oxo-C38-Acps -> Cis-Delta19-3-Hydroxyc38-Acps + NADP  (cytosol)
   Genes: GRMZM2G099696 or GRMZM5G853065 or GRMZM2G099696 or GRMZM2G141256 or GRMZM2G099696 or GRMZM2G043602 or GRMZM2G099696 or GRMZM2G351023 or GRMZM5G853065 or GRMZM2G141256 or GRMZM5G853065 or GRMZM2G043602 or GRMZM5G853065 or GRMZM2G351023 or GRMZM2G141256 or GRMZM2G043602 or GRMZM2G141256 or GRMZM2G351023 or GRMZM2G043602 or GRMZM2G351023

1597. (rev) (MR00771[c]_REV)
   Cis-Delta19-3-Hydroxyc38-Acps + NADP -> NADPH + Cis-Delta19-3-Oxo-C38-Acps  (cytosol)
   Genes: GRMZM2G099696 or GRMZM5G853065 or GRMZM2G099696 or GRMZM2G141256 or GRMZM2G099696 or GRMZM2G043602 or GRMZM2G099696 or GRMZM2G351023 or GRMZM5G853065 or GRMZM2G141256 or GRMZM5G853065 or GRMZM2G043602 or GRMZM5G853065 or GRMZM2G351023 or GRMZM2G141256 or GRMZM2G043602 or GRMZM2G141256 or GRMZM2G351023 or GRMZM2G043602 or GRMZM2G351023

1598. (fwd) (MR00340[c]_FWD)
   H+ + NADPH + 3-Ketoglutaryl-Acp-Methyl-Ester -> 3-Hydroxyglutaryl-Acp-Methyl-Ester + NADP  (cytosol)
   Genes: GRMZM2G099696 or GRMZM5G853065 or GRMZM2G099696 or GRMZM2G141256 or GRMZM2G099696 or GRMZM2G043602 or GRMZM2G099696 or GRMZM2G351023 or GRMZM5G853065 or GRMZM2G141256 or GRMZM5G853065 or GRMZM2G043602 or GRMZM5G853065 or GRMZM2G351023 or GRMZM2G141256 or GRMZM2G043602 or GRMZM2G141256 or GRMZM2G351023 or GRMZM2G043602 or GRMZM2G351023

1599. (rev) (MR00340[c]_REV)
   3-Hydroxyglutaryl-Acp-Methyl-Ester + NADP -> H+ + NADPH + 3-Ketoglutaryl-Acp-Methyl-Ester  (cytosol)
   Genes: GRMZM2G099696 or GRMZM5G853065 or GRMZM2G099696 or GRMZM2G141256 or GRMZM2G099696 or GRMZM2G043602 or GRMZM2G099696 or GRMZM2G351023 or GRMZM5G853065 or GRMZM2G141256 or GRMZM5G853065 or GRMZM2G043602 or GRMZM5G853065 or GRMZM2G351023 or GRMZM2G141256 or GRMZM2G043602 or GRMZM2G141256 or GRMZM2G351023 or GRMZM2G043602 or GRMZM2G351023

1600. (rev) (MR00341[c]_REV)
   Glutaryl-Acp-Methyl-Esters + NADP -> Enoylglutaryl-Acp-Methyl-Esters + H+ + NADPH  (cytosol)
   Genes: GRMZM2G079256 or GRMZM2G070422 or GRMZM2G079256 or GRMZM2G125052 or GRMZM2G070422 or GRMZM2G125052

1601. (fwd) (MR00341[c]_FWD)
   Enoylglutaryl-Acp-Methyl-Esters + H+ + NADPH -> Glutaryl-Acp-Methyl-Esters + NADP  (cytosol)
   Genes: GRMZM2G079256 or GRMZM2G070422 or GRMZM2G079256 or GRMZM2G125052 or GRMZM2G070422 or GRMZM2G125052

1602. (fwd) (MR00275[c]_FWD)
   H+ + NADPH + 3-Oxo-Cis-D9-Hexadecenoyl-Acps -> 3-Hydroxy-Cis-D9-Hexaecenoyl-Acps + NADP  (cytosol)
   Genes: GRMZM2G099696 or GRMZM5G853065 or GRMZM2G099696 or GRMZM2G141256 or GRMZM2G099696 or GRMZM2G043602 or GRMZM2G099696 or GRMZM2G351023 or GRMZM5G853065 or GRMZM2G141256 or GRMZM5G853065 or GRMZM2G043602 or GRMZM5G853065 or GRMZM2G351023 or GRMZM2G141256 or GRMZM2G043602 or GRMZM2G141256 or GRMZM2G351023 or GRMZM2G043602 or GRMZM2G351023

1603. (rev) (MR00275[c]_REV)
   3-Hydroxy-Cis-D9-Hexaecenoyl-Acps + NADP -> H+ + NADPH + 3-Oxo-Cis-D9-Hexadecenoyl-Acps  (cytosol)
   Genes: GRMZM2G099696 or GRMZM5G853065 or GRMZM2G099696 or GRMZM2G141256 or GRMZM2G099696 or GRMZM2G043602 or GRMZM2G099696 or GRMZM2G351023 or GRMZM5G853065 or GRMZM2G141256 or GRMZM5G853065 or GRMZM2G043602 or GRMZM5G853065 or GRMZM2G351023 or GRMZM2G141256 or GRMZM2G043602 or GRMZM2G141256 or GRMZM2G351023 or GRMZM2G043602 or GRMZM2G351023

1604. (rev) (MR00273[c]_REV)
   Cis-Delta7-Tetradecenoyl-Acps + NADP -> Trans-D3-Cis-D7-Tetradecenoyl-Acps + H+ + NADPH  (cytosol)
   Genes: GRMZM2G079256 or GRMZM2G070422 or GRMZM2G079256 or GRMZM2G125052 or GRMZM2G070422 or GRMZM2G125052

1605. (fwd) (MR00273[c]_FWD)
   Trans-D3-Cis-D7-Tetradecenoyl-Acps + H+ + NADPH -> Cis-Delta7-Tetradecenoyl-Acps + NADP  (cytosol)
   Genes: GRMZM2G079256 or GRMZM2G070422 or GRMZM2G079256 or GRMZM2G125052 or GRMZM2G070422 or GRMZM2G125052

1606. (fwd) (MR00272[c]_FWD)
   H+ + NADPH + 3-Oxo-Cis-D7-Tetradecenoyl-Acps -> 3-Hydroxy-Cis-D7-Tetraecenoyl-Acps + NADP  (cytosol)
   Genes: GRMZM2G099696 or GRMZM5G853065 or GRMZM2G099696 or GRMZM2G141256 or GRMZM2G099696 or GRMZM2G043602 or GRMZM2G099696 or GRMZM2G351023 or GRMZM5G853065 or GRMZM2G141256 or GRMZM5G853065 or GRMZM2G043602 or GRMZM5G853065 or GRMZM2G351023 or GRMZM2G141256 or GRMZM2G043602 or GRMZM2G141256 or GRMZM2G351023 or GRMZM2G043602 or GRMZM2G351023

1607. (rev) (MR00272[c]_REV)
   3-Hydroxy-Cis-D7-Tetraecenoyl-Acps + NADP -> H+ + NADPH + 3-Oxo-Cis-D7-Tetradecenoyl-Acps  (cytosol)
   Genes: GRMZM2G099696 or GRMZM5G853065 or GRMZM2G099696 or GRMZM2G141256 or GRMZM2G099696 or GRMZM2G043602 or GRMZM2G099696 or GRMZM2G351023 or GRMZM5G853065 or GRMZM2G141256 or GRMZM5G853065 or GRMZM2G043602 or GRMZM5G853065 or GRMZM2G351023 or GRMZM2G141256 or GRMZM2G043602 or GRMZM2G141256 or GRMZM2G351023 or GRMZM2G043602 or GRMZM2G351023

1608. (rev) (MR00726[c]_REV)
   NADP + Cis-Delta5-Dodecenoyl-Acps -> Trans-D3-Cis-D5-Dodecenoyl-Acps + H+ + NADPH  (cytosol)
   Genes: GRMZM2G079256 or GRMZM2G070422 or GRMZM2G079256 or GRMZM2G125052 or GRMZM2G070422 or GRMZM2G125052

1609. (fwd) (MR00726[c]_FWD)
   Trans-D3-Cis-D5-Dodecenoyl-Acps + H+ + NADPH -> NADP + Cis-Delta5-Dodecenoyl-Acps  (cytosol)
   Genes: GRMZM2G079256 or GRMZM2G070422 or GRMZM2G079256 or GRMZM2G125052 or GRMZM2G070422 or GRMZM2G125052

1610. MR00667[c]
   NADP + 3-Oxo-Petroselinoyl-Acps -> R-3-Hydroxypetroselinoyl-Acps + H+ + NADPH  (cytosol)
   Genes: GRMZM2G099696 or GRMZM5G853065 or GRMZM2G099696 or GRMZM2G141256 or GRMZM2G099696 or GRMZM2G043602 or GRMZM2G099696 or GRMZM2G351023 or GRMZM5G853065 or GRMZM2G141256 or GRMZM5G853065 or GRMZM2G043602 or GRMZM5G853065 or GRMZM2G351023 or GRMZM2G141256 or GRMZM2G043602 or GRMZM2G141256 or GRMZM2G351023 or GRMZM2G043602 or GRMZM2G351023

1611. MR00668[c]
   R-3-Hydroxypetroselinoyl-Acps -> Petrosel-2-Enoyl-Acps + H2O  (cytosol)

1612. MR00669[c]
   NADPH + Petrosel-2-Enoyl-Acps -> NADP + Petroselinoyl-Acps  (cytosol)

1613. MR00666[c]
   Petroselinoyl-Acps + H2O -> (6Z)-Octadecenoic Acid + Acp  (cytosol)

1614. MR00663[m]
   NADP + Hexadecanoyl-[Acp] -> H+ + NADPH + 2-Hexadecenoyl-Acps  (mitochondrion)

1615. MR00582[m]
   Malonyl-[Acyl-Carrier Protein] + 2-Hexadecenoyl-Acps -> Acp + 3-Oxo-Petroselinoyl-Acps + CO2  (mitochondrion)